Biotin metabolism in Streptococcus mutans NLML1
Subsystem of AGORA2 Streptococcus mutans NLML1, a genome-scale metabolic model of Streptococcus mutans NLML1, version 2.01. It holds 3 reactions and 5 genes.

reaction | equation | compartment | EC | gene rule | PMID
8-amino-7-oxononanoate synthase | L-alanine + proton + Pimeloyl-CoA <-> 8-Amino-7-oxononanoate + Carbon dioxide + Coenzyme A | cytosol | 2.3.1.47 | - | -
adenosylmethionine-8-amino-7-oxononanoate transaminase | 8-Amino-7-oxononanoate + S-Adenosyl-L-methionine <-> S-Adenosyl-4-methylthio-2-oxobutanoate + 7,8-Diaminononanoate | cytosol | 2.6.1.62 | 857114.3.641.peg | -
biotin-carboxyl-carrier-protein:carbon-dioxide ligase (ADP-forming) | Holocarboxylase (biotin covalent bound to Lys residue of apoC) + ATP + Bicarbonate -> ADP + Carboxybiotin-carboxyl-carrier protein + proton + hydrogenphosphate | cytosol | - | (SMU89_RS07295 and SMU89_RS05395 and SMU89_RS05385 and unknown gene) or WP_002275827.1 | -

Genes: 857114.3.641.peg, SMU89_RS07295, SMU89_RS05395, SMU89_RS05385, WP_002275827.1